# De Novo Triacylglycerol Biosynthesis TG(20:3(8Z,11Z,14Z)/20:5(5Z,8Z,11Z,14Z,17Z)/20:4(8Z,11Z,14Z,17Z)) (PW143198)

Organism: Mus musculus
Category: Metabolic
Propagated by homology from PW036059

## Summary
A triglyceride (TG, triacylglycerol, TAG, or triacylglyceride) is an ester derived from glycerol and three fatty acids. Triglycerides are the main constituents of body fat in humans and other animals, as well as vegetable fat. They are also present in the blood to enable the bidirectional transference of adipose fat and blood glucose from the liver, and are a major component of human skin oils. (Wikipedia) De novo biosynthesis of triglycerides is also known as the phosphatidic acid pathway, and it is mainly associated with the liver and adipose tissue. All membrane-localized enzymes are coloured dark green in the image. First, dihydroxyacetone phosphate (or glycerone phosphate) from glycolysis is used by the cytosolic enzyme glycerol-3-phosphate dehydrogenase [NAD(+)] to synthesize sn-glycerol 3-phosphate. Second, the mitochondrial outer membrane enzyme glycerol-3-phosphate acyltransferase esterifies an acyl-group to the sn-1 position of sn-glycerol 3-phosphate to form 1-acyl-sn-glycerol 3-phosphate (lysophosphatidic acid or LPA). The next three steps are localized to the endoplasmic reticulum membrane. The enzyme 1-acyl-sn-glycerol-3-phosphate acyltransferase converts LPA into phosphatidic acid (1,2-diacyl-sn-glycerol 3-phosphate) by esterifying an acyl-group to the sn-2 position of the glycerol backbone. Next, magnesium-dependent phosphatidate phosphatase catalyzes the conversion of phosphatidic acid into diacylglycerol. Last, the enzyme diacylglycerol O-acyltransferase synthesizes triacylglycerol from diacylglycerol and a fatty acyl-CoA.

## Proteins
Glycerol-3-phosphate dehydrogenase [NAD(+)], cytoplasmic (Gpd1, P13707); Glycerol-3-phosphate dehydrogenase [NAD(+)], cytoplasmic (Gpd1, Q5DTS5); Glycerol-3-phosphate acyltransferase; 1-acyl-sn-glycerol-3-phosphate acyltransferase

## Genes in the diagram
Gpam, Agpat1, Lpin1, Dgat1

## Metabolites
Coenzyme A; DG(20:3(8Z,11Z,14Z)/20:5(5Z,8Z,11Z,14Z,17Z)/0:0); Dihomo-γ-Linolenoyl-CoA; Dihydroxyacetone phosphate; Eicosapentaenoyl-CoA; Eicosatetraenoyl-CoA; Glycerol 3-phosphate; Hydrogen Ion; LysoPA(20:3(8Z,11Z,14Z)/0:0); NAD; NADH; PA(20:3(8Z,11Z,14Z)/20:5(5Z,8Z,11Z,14Z,17Z)); Phosphate; TG(20:3(8Z,11Z,14Z)/20:5(5Z,8Z,11Z,14Z,17Z)/20:4(8Z,11Z,14Z,17Z)); Water

## Reactions among these elements
1. Dihydroxyacetone phosphate + NADH => Glycerol 3-phosphate + NAD; enzyme: Glycerol-3-phosphate dehydrogenase [NAD(+)], cytoplasmic (Gpd1)
2. Dihomo-γ-Linolenoyl-CoA + Glycerol 3-phosphate => Coenzyme A + LysoPA(20:3(8Z,11Z,14Z)/0:0); enzyme: Glycerol-3-phosphate acyltransferase (Gpam)
3. LysoPA(20:3(8Z,11Z,14Z)/0:0) + Eicosapentaenoyl-CoA => Coenzyme A + PA(20:3(8Z,11Z,14Z)/20:5(5Z,8Z,11Z,14Z,17Z)); enzyme: 1-Acyl-sn-glycerol-3-phosphate acyltransferase (Agpat2)
4. PA(20:3(8Z,11Z,14Z)/20:5(5Z,8Z,11Z,14Z,17Z)) + Water => DG(20:3(8Z,11Z,14Z)/20:5(5Z,8Z,11Z,14Z,17Z)/0:0) + Phosphate; enzyme: Phosphatidate phosphatase (Lpin1)
5. DG(20:3(8Z,11Z,14Z)/20:5(5Z,8Z,11Z,14Z,17Z)/0:0) + Eicosatetraenoyl-CoA => TG(20:3(8Z,11Z,14Z)/20:5(5Z,8Z,11Z,14Z,17Z)/20:4(8Z,11Z,14Z,17Z)) + Coenzyme A; enzyme: Diacylglycerol O-acyltransferase